Reactions with no subsystem in Stackebrandtia nassauensis DSM 44728 (part 1 of 2)
Subsystem of KBase model GCF_000024545.1, a genome-scale metabolic model of Stackebrandtia nassauensis DSM 44728. It holds 204 reactions and 227 genes.

- 24 UDP-glucose + Palmitoyllipoteichoic acid (n=24), linked, unsubstituted <-> 24 UDP + Palmitoyllipoteichoic acid (n=24), linked, glucose substituted in the cytosol. palmitoyl-lipoteichoic acid synthesis (n=24), linked, glucose substituted (EC 2.4.1.52), encoded by SNAS_RS24105.
- ATP + CoA + fa6 -> PPi + AMP + fa6coa in the cytosol. FACOAL160(ISO) (EC 6.2.1.3), encoded by SNAS_RS31945 and SNAS_RS33115 and SNAS_RS00965 and SNAS_RS14720 and SNAS_RS11510 and SNAS_RS01075 and SNAS_RS20000 and SNAS_RS00960 and SNAS_RS00945 and SNAS_RS14315 and SNAS_RS05695 and SNAS_RS24070 and SNAS_RS02670 and SNAS_RS30490.
- fa6coa + 1-isohexadecanoyl-sn-glycerol 3-phosphate -> CoA + H+ + 1,2-diisohexadecanoyl-sn-glycerol 3-phosphate in the cytosol. isohexadecanoyl-1-acylglycerol-3-phosphate O-acyltransferase (EC 2.3.1.51), encoded by SNAS_RS11370 and SNAS_RS24410 and SNAS_RS31560 and SNAS_RS24665 and SNAS_RS03680.
- CTP + 1,2-diisohexadecanoyl-sn-glycerol 3-phosphate <-> PPi + H+ + CDP-1,2-diisohexadecanoylglycerol in the cytosol. isohexadecanoyl-phosphatidate cytidylyltransferase (EC 2.7.7.41), encoded by SNAS_RS10860.
- L-Serine + CDP-1,2-diisohexadecanoylglycerol -> CMP + 2 H+ + Diisohexadecanoylphosphatidylserine in the cytosol. isohexadecanoyl-CDPdiacylglycerol-serine O-phosphatidyltransferase (EC 2.7.8.8), encoded by SNAS_RS05425.
- 2 H+ + Diisohexadecanoylphosphatidylserine <-> CO2 + Diisohexadecanoylphosphatidylethanolamine in the cytosol. isohexadecanoyl-phosphatidylserine decarboxylase (EC 4.1.1.65), encoded by SNAS_RS31235.
- Glycerol-3-phosphate + CDP-1,2-diisohexadecanoylglycerol <-> CMP + Diisohexadecanoylphosphatidylglycerophosphate in the cytosol. isohexadecanoyl-CDPdiacylglycerol:sn-glycerol-3-phosphate 3-phosphatidyltransferase (EC 2.7.8.5), encoded by SNAS_RS21020 and SNAS_RS18460 and SNAS_RS11855.
- CoA + 2 H+ + 14-methyl-pentadecanoyl-ACP <-> fa6coa + ACP in the cytosol. 14-methyl-pentadecanoyl-ACP:[acyl-carrier-protein] transferase (EC 2.3.1.0), encoded by SNAS_RS20380 and SNAS_RS20385 and SNAS_RS23770 and SNAS_RS05700 and SNAS_RS32180 and SNAS_RS20390.
- CoA + Myristoyl-ACP <-> Myristoyl-CoA + ACP in the cytosol. [Acyl-carrier-protein] acetyltransferase, encoded by SNAS_RS20380 and SNAS_RS20385 and SNAS_RS23770 and SNAS_RS05700 and SNAS_RS32180 and SNAS_RS20390.
- H+ + Myristoyl-CoA + 1-tetradecanoyl-sn-glycerol 3-phosphate -> CoA + 1,2-ditetradecanoyl-sn-glycerol 3-phosphate in the cytosol. myristoyl-1-acylglycerol-3-phosphate O-acyltransferase (EC 2.3.1.51), encoded by SNAS_RS11370 and SNAS_RS24410 and SNAS_RS31560 and SNAS_RS24665 and SNAS_RS03680.
- CoA + H+ + Octodecanoyl-ACP <-> strcoa + ACP in the cytosol. stearyl-ACP:[acyl-carrier-protein] transferase (EC 2.3.1.3), encoded by SNAS_RS20380 and SNAS_RS20385 and SNAS_RS23770 and SNAS_RS05700 and SNAS_RS32180 and SNAS_RS20390.
- H+ + strcoa + 1-octadecanoyl-sn-glycerol 3-phosphate -> CoA + 1,2-dioctadecanoyl-sn-glycerol 3-phosphate in the cytosol. stearoyl-1-acylglycerol-3-phosphate O-acyltransferase (EC 2.3.1.51), encoded by SNAS_RS11370 and SNAS_RS24410 and SNAS_RS24665 and SNAS_RS31560 and SNAS_RS03680.
- CoA + 2 H+ + 13-methyl-tetra-decanoyl-ACP <-> fa3coa + ACP in the cytosol. 13-methyl-tetra-decanoyl-ACP:[acyl-carrier-protein] transferase (EC 2.3.1.0), encoded by SNAS_RS20380 and SNAS_RS20385 and SNAS_RS23770 and SNAS_RS05700 and SNAS_RS32180 and SNAS_RS20390.
- fa3coa + 1-isopentadecanoyl-sn-glycerol 3-phosphate -> CoA + H+ + 1,2-diisopentadecanoyl-sn-glycerol 3-phosphate in the cytosol. isopentadecanoyl-1-acylglycerol-3-phosphate O-acyltransferase (EC 2.3.1.51), encoded by SNAS_RS11370 and SNAS_RS24410 and SNAS_RS24665 and SNAS_RS31560 and SNAS_RS03680.
- CTP + 1,2-diisopentadecanoyl-sn-glycerol 3-phosphate <-> PPi + H+ + CDP-1,2-diisopentadecanoylglycerol in the cytosol. isopentadecanoyl-phosphatidate cytidylyltransferase (EC 2.7.7.41), encoded by SNAS_RS10860.
- Glycerol-3-phosphate + CDP-1,2-diisopentadecanoylglycerol <-> CMP + Diisopentadecanoylphosphatidylglycerophosphate in the cytosol. isopentadecanoyl-CDPdiacylglycerol:sn-glycerol-3-phosphate 3-phosphatidyltransferase (EC 2.7.8.5), encoded by SNAS_RS21020 and SNAS_RS18460 and SNAS_RS11855.
- L-Serine + CDP-1,2-diisopentadecanoylglycerol -> CMP + 2 H+ + Diisopentadecanoylphosphatidylserine in the cytosol. isopentadecanoyl-CDPdiacylglycerol-serine O-phosphatidyltransferase (EC 2.7.8.8), encoded by SNAS_RS05425.
- 2 H+ + Diisopentadecanoylphosphatidylserine <-> CO2 + Diisopentadecanoylphosphatidylethanolamine in the cytosol. isopentadecanoyl-phosphatidylserine decarboxylase (EC 4.1.1.65), encoded by SNAS_RS31235.
- 2-Methylbutyryl-CoA + ACP <-> CoA + H+ + 2-methylbutyryl-ACP in the cytosol. 2-methylbutanoyl-CoA:[acyl-carrier-protein] transferase (EC 2.3.1.0), encoded by SNAS_RS20380 and SNAS_RS20385 and SNAS_RS23770 and SNAS_RS05700 and SNAS_RS32180 and SNAS_RS20390.
- Malonyl-acyl-carrierprotein- + 2-methylbutyryl-ACP -> CO2 + ACP + 4-methyl-3-oxo-hexanoyl-ACP in the cytosol. 4-methyl-3-oxo-hexanoyl-ACP:malonyl-[acyl-carrier-protein] C-acyltransferase (decarboxylating) (EC 2.3.1.0), encoded by SNAS_RS23775 and SNAS_RS23785 and SNAS_RS12425.
- Isobutyryl-CoA + ACP <-> CoA + H+ + isobutyryl-ACP in the cytosol. 2-methylpropionyl-CoA:[acyl-carrier-protein] transferase (EC 2.3.1.0), encoded by SNAS_RS20380 and SNAS_RS20385 and SNAS_RS23770 and SNAS_RS05700 and SNAS_RS32180 and SNAS_RS20390.
- Malonyl-acyl-carrierprotein- + isobutyryl-ACP -> CO2 + ACP + 4-methyl-3-oxo-pentanoyl-ACP in the cytosol. 2-methylpropionyl-ACP:malonyl-[acyl-carrier-protein] C-acyltransferase (decarboxylating) (EC 2.3.1.0), encoded by SNAS_RS23775 and SNAS_RS23785 and SNAS_RS12425.
- CoA + 2 H+ + 14-methyl-hexa-decanoyl-ACP <-> fa12coa + ACP in the cytosol. 14-methyl-hexa-decanoyl-ACP:[acyl-carrier-protein] transferase (EC 2.3.1.0), encoded by SNAS_RS20380 and SNAS_RS20385 and SNAS_RS23770 and SNAS_RS05700 and SNAS_RS32180 and SNAS_RS20390.
- fa12coa + 1-anteisoheptadecanoyl-sn-glycerol 3-phosphate -> CoA + H+ + 1,2-dianteisoheptadecanoyl-sn-glycerol 3-phosphate in the cytosol. anteisoheptadecanoyl-1-acylglycerol-3-phosphate O-acyltransferase (EC 2.3.1.51), encoded by SNAS_RS11370 and SNAS_RS24410 and SNAS_RS24665 and SNAS_RS31560 and SNAS_RS03680.
- CTP + 1,2-dianteisoheptadecanoyl-sn-glycerol 3-phosphate <-> PPi + H+ + CDP-1,2-dianteisoheptadecanoylglycerol in the cytosol. anteisoheptadecanoyl-phosphatidate cytidylyltransferase (EC 2.7.7.41), encoded by SNAS_RS10860.
- L-Serine + CDP-1,2-dianteisoheptadecanoylglycerol -> CMP + 2 H+ + Dianteisoheptadecanoylphosphatidylserine in the cytosol. anteisoheptadecanoyl-CDPdiacylglycerol-serine O-phosphatidyltransferase (EC 2.7.8.8), encoded by SNAS_RS05425.
- 2 H+ + Dianteisoheptadecanoylphosphatidylserine <-> CO2 + Dianteisoheptadecanoylphosphatidylethanolamine in the cytosol. anteisoheptadecanoyl-phosphatidylserine decarboxylase (EC 4.1.1.65), encoded by SNAS_RS31235.
- 35.5403 H2O + 40.1102 ATP + 0.00309647 NAD + 0.00309647 NADP + 0.00309647 CoA + 0.00309647 FAD + 0.00309647 Pyridoxal phosphate + 0.00309647 S-Adenosyl-L-methionine + 0.219088 L-Glutamate + 0.00309647 Heme + 0.00309647 Mn2+ + 0.50987 Glycine + 0.00309647 Zn2+ + 0.427934 L-Alanine + 0.135407 GTP + 0.285438 L-Lysine + 0.200831 L-Aspartate + 0.00309647 GSH + 0.00309647 Sulfate + 0.246697 L-Arginine + 0.0841036 CTP + 0.219088 L-Glutamine + 0.179456 L-Serine + 0.00309647 TPP + 0.00309647 Cu2+ + 0.127801 L-Methionine + 0.0908319 UTP + 0.00309647 Ca2+ + 0.0472019 L-Tryptophan + 0.154519 L-Phenylalanine + 0.120677 L-Tyrosine + 0.0761465 L-Cysteine + 0.00309647 Tetrahydrofolate + 0.00309647 Cl- + 0.375389 L-Leucine + 0.0102193 dATP + 0.00309647 Putrescine + 0.0792636 L-Histidine + 0.184355 L-Proline + 0.200831 L-Asparagine + 0.00309647 Co2+ + 0.352233 L-Valine + 0.211073 L-Threonine + 0.00309647 Calomide + 0.00309647 10-Formyltetrahydrofolate + 0.00309647 K+ + 0.00309647 Riboflavin + 0.0218161 dGTP + 0.00309647 Mg + 0.00309647 Spermidine + 0.241799 L-Isoleucine + 0.00309647 5-Methyltetrahydrofolate + 0.0218161 dCTP + 0.0102193 TTP + 0.00309647 Siroheme + 0.0250106 Bactoprenyl diphosphate + 0.00309647 Fe2+ + 0.00309647 fe3 + 0.00309647 ACP + 0.00309647 2-Demethylmenaquinone 8 + 0.0250106 core oligosaccharide lipid A + 0.00309647 Menaquinone 8 + 0.010648 phosphatidylethanolamine dioctadecanoyl + 0.010648 Phosphatidylglycerol dioctadecanoyl + 0.00309647 Ubiquinone-8 + 0.0250106 Peptidoglycan polymer (n subunits) + 0.010648 Diisoheptadecanoylphosphatidylethanolamine + 0.010648 Dianteisoheptadecanoylphosphatidylethanolamine + 0.010648 Diisoheptadecanoylphosphatidylglycerol + 0.010648 Dianteisoheptadecanoylphosphatidylglycerol + 0.010648 Stearoylcardiolipin (B. subtilis) + 0.010648 Isoheptadecanoylcardiolipin (B. subtilis) + 0.010648 Anteisoheptadecanoylcardiolipin (B. subtilis) + Protein biosynthesis + DNA replication + RNA transcription -> 40 ADP + 39.9969 Phosphate + 0.484589 PPi + 40 H+ + 0.00309647 Dimethylbenzimidazole + 0.00309647 Cobinamide + Biomass + 0.00309647 apo-ACP + 0.0250106 Peptidoglycan polymer (n-1 subunits) in the cytosol. GramNegativeBiomass auto biomass, no gene assigned.
- Undecaprenyl-diphospho-N-acetylmuramoyl--N-acetylglucosamine-L-ala-D-glu-meso-2-6-diaminopimeloyl-D-ala-D-ala + Peptidoglycan polymer (n-1 subunits) <-> Bactoprenyl diphosphate + Peptidoglycan polymer (n subunits) in the cytosol. Peptidoglycan subunit synthesis, encoded by SNAS_RS13260 and SNAS_RS05220 and SNAS_RS29290 and SNAS_RS28270 and SNAS_RS23050.
- Glycerol-3-phosphate + CDP-1,2-dianteisoheptadecanoylglycerol <-> CMP + Dianteisoheptadecanoylphosphatidylglycerophosphate in the cytosol. anteisoheptadecanoyl-CDPdiacylglycerol:sn-glycerol-3-phosphate 3-phosphatidyltransferase (EC 2.7.8.5), encoded by SNAS_RS21020 and SNAS_RS18460 and SNAS_RS11855.
- H2O + Dianteisoheptadecanoylphosphatidylglycerophosphate -> Phosphate + H+ + Dianteisoheptadecanoylphosphatidylglycerol in the cytosol. anteisoheptadecanoyl-Phosphatidylglycerophosphate phosphohydrolase (EC 3.1.3.27), no gene assigned.
- 2 Dianteisoheptadecanoylphosphatidylglycerol -> Glycerol + Anteisoheptadecanoylcardiolipin (B. subtilis) in the cytosol. anteisoheptadecanoyl-cardiolipin synthase, no gene assigned.
- Glycerol-3-phosphate + fa12coa -> CoA + 1-anteisoheptadecanoyl-sn-glycerol 3-phosphate in the cytosol. anteisoheptadecanoyl-glycerol-3-phosphate O-acyltransferase (EC 2.3.1.15), no gene assigned.
- CoA + 2 H+ + 12-methyl-tetra-decanoyl-ACP <-> fa4coa + ACP in the cytosol. 12-methyl-tetra-decanoyl-ACP:[acyl-carrier-protein] transferase (EC 2.3.1.0), encoded by SNAS_RS20380 and SNAS_RS20385 and SNAS_RS23770 and SNAS_RS05700 and SNAS_RS32180 and SNAS_RS20390.
- fa4coa + 1-anteisopentadecanoyl-sn-glycerol 3-phosphate -> CoA + H+ + 1,2-dianteisopentadecanoyl-sn-glycerol 3-phosphate in the cytosol. anteisopentadecanoyl-1-acylglycerol-3-phosphate O-acyltransferase (EC 2.3.1.51), encoded by SNAS_RS11370 and SNAS_RS24410 and SNAS_RS24665 and SNAS_RS31560 and SNAS_RS03680.
- CTP + 1,2-dianteisopentadecanoyl-sn-glycerol 3-phosphate <-> PPi + H+ + CDP-1,2-dianteisopentadecanoylglycerol in the cytosol. anteisopentadecanoyl-phosphatidate cytidylyltransferase (EC 2.7.7.41), encoded by SNAS_RS10860.
- L-Serine + CDP-1,2-dianteisopentadecanoylglycerol -> CMP + 2 H+ + Dianteisopentadecanoylphosphatidylserine in the cytosol. anteisopentadecanoyl-CDPdiacylglycerol-serine O-phosphatidyltransferase (EC 2.7.8.8), encoded by SNAS_RS05425.
- 2 H+ + Dianteisopentadecanoylphosphatidylserine <-> CO2 + Dianteisopentadecanoylphosphatidylethanolamine in the cytosol. anteisopentadecanoyl-phosphatidylserine decarboxylase (EC 4.1.1.65), encoded by SNAS_RS31235.
- Glycerol-3-phosphate + CDP-1,2-dianteisopentadecanoylglycerol <-> CMP + Dianteisopentadecanoylphosphatidylglycerophosphate in the cytosol. anteisopentadecanoyl-CDPdiacylglycerol:sn-glycerol-3-phosphate 3-phosphatidyltransferase (EC 2.7.8.5), encoded by SNAS_RS21020 and SNAS_RS18460 and SNAS_RS11855.
- CoA + 2 H+ + 12-methyl-tridecanoyl-ACP <-> fa1coa + ACP in the cytosol. 12-methyl-tridecanoyl-ACP:[acyl-carrier-protein] transferase (EC 2.3.1.0), encoded by SNAS_RS20380 and SNAS_RS20385 and SNAS_RS23770 and SNAS_RS05700 and SNAS_RS32180 and SNAS_RS20390.
- fa1coa + 1-isotetradecanoyl-sn-glycerol 3-phosphate -> CoA + H+ + 1,2-diisotetradecanoyl-sn-glycerol 3-phosphate in the cytosol. isotetradecanoyl-1-acylglycerol-3-phosphate O-acyltransferase (EC 2.3.1.51), encoded by SNAS_RS11370 and SNAS_RS24410 and SNAS_RS31560 and SNAS_RS24665 and SNAS_RS03680.
- CTP + 1,2-diisotetradecanoyl-sn-glycerol 3-phosphate <-> PPi + H+ + CDP-1,2-diisotetradecanoylglycerol in the cytosol. isotetradecanoyl-phosphatidate cytidylyltransferase (EC 2.7.7.41), encoded by SNAS_RS10860.
- L-Serine + CDP-1,2-diisotetradecanoylglycerol -> CMP + 2 H+ + Diisotetradecanoylphosphatidylserine in the cytosol. isotetradecanoyl-CDPdiacylglycerol-serine O-phosphatidyltransferase (EC 2.7.8.8), encoded by SNAS_RS05425.
- 2 H+ + Diisotetradecanoylphosphatidylserine <-> CO2 + Diisotetradecanoylphosphatidylethanolamine in the cytosol. isotetradecanoyl-phosphatidylserine decarboxylase (EC 4.1.1.65), encoded by SNAS_RS31235.
- Glycerol-3-phosphate + CDP-1,2-diisotetradecanoylglycerol <-> CMP + Diisotetradecanoylphosphatidylglycerophosphate in the cytosol. isotetradecanoyl-CDPdiacylglycerol:sn-glycerol-3-phosphate 3-phosphatidyltransferase (EC 2.7.8.5), encoded by SNAS_RS21020 and SNAS_RS18460 and SNAS_RS11855.
- CoA + 2 H+ + 15-methyl-hexa-decanoyl-ACP <-> fa11coa + ACP in the cytosol. 15-methyl-hexa-decanoyl-ACP:[acyl-carrier-protein] transferase (EC 2.3.1.0), encoded by SNAS_RS20380 and SNAS_RS20385 and SNAS_RS23770 and SNAS_RS05700 and SNAS_RS32180 and SNAS_RS20390.
- fa11coa + 1-isoheptadecanoyl-sn-glycerol 3-phosphate -> CoA + H+ + 1,2-diisoheptadecanoyl-sn-glycerol 3-phosphate in the cytosol. isoheptadecanoyl-1-acylglycerol-3-phosphate O-acyltransferase (EC 2.3.1.51), encoded by SNAS_RS11370 and SNAS_RS24410 and SNAS_RS24665 and SNAS_RS31560 and SNAS_RS03680.
- CTP + 1,2-diisoheptadecanoyl-sn-glycerol 3-phosphate <-> PPi + H+ + CDP-1,2-diisoheptadecanoylglycerol in the cytosol. isoheptadecanoyl-phosphatidate cytidylyltransferase (EC 2.7.7.41), encoded by SNAS_RS10860.
- L-Serine + CDP-1,2-diisoheptadecanoylglycerol -> CMP + 2 H+ + Diisoheptadecanoylphosphatidylserine in the cytosol. isoheptadecanoyl-CDPdiacylglycerol-serine O-phosphatidyltransferase (EC 2.7.8.8), encoded by SNAS_RS05425.
- 2 H+ + Diisoheptadecanoylphosphatidylserine <-> CO2 + Diisoheptadecanoylphosphatidylethanolamine in the cytosol. isoheptadecanoyl-phosphatidylserine decarboxylase (EC 4.1.1.65), encoded by SNAS_RS31235.
- Glycerol-3-phosphate + CDP-1,2-diisoheptadecanoylglycerol <-> CMP + Diisoheptadecanoylphosphatidylglycerophosphate in the cytosol. isoheptadecanoyl-CDPdiacylglycerol:sn-glycerol-3-phosphate 3-phosphatidyltransferase (EC 2.7.8.5), encoded by SNAS_RS21020 and SNAS_RS18460 and SNAS_RS11855.
- H2O + Diisoheptadecanoylphosphatidylglycerophosphate -> Phosphate + H+ + Diisoheptadecanoylphosphatidylglycerol in the cytosol. isoheptadecanoyl-Phosphatidylglycerophosphate phosphohydrolase (EC 3.1.3.27), no gene assigned.
- 2 Diisoheptadecanoylphosphatidylglycerol -> Glycerol + Isoheptadecanoylcardiolipin (B. subtilis) in the cytosol. isoheptadecanoyl-cardiolipin synthase, no gene assigned.
- Glycerol-3-phosphate + fa11coa -> CoA + 1-isoheptadecanoyl-sn-glycerol 3-phosphate in the cytosol. isoheptadecanoyl-glycerol-3-phosphate O-acyltransferase (EC 2.3.1.15), no gene assigned.
- Isovaleryl-CoA + ACP <-> CoA + H+ + isovaleryl-ACP in the cytosol. 3-methylbutanoyl-CoA:[acyl-carrier-protein] transferase (EC 2.3.1.0), encoded by SNAS_RS20380 and SNAS_RS20385 and SNAS_RS23770 and SNAS_RS05700 and SNAS_RS32180 and SNAS_RS20390.
- Malonyl-acyl-carrierprotein- + isovaleryl-ACP -> CO2 + ACP + 5-methyl-3-oxo-hexanoyl-ACP in the cytosol. 3-methylbutanoyl-ACP:malonyl-[acyl-carrier-protein] C-acyltransferase (decarboxylating) (EC 2.3.1.0), encoded by SNAS_RS23775 and SNAS_RS23785 and SNAS_RS12425.
- NADPH + H+ + 5-methyl-3-oxo-hexanoyl-ACP <-> NADP + 5-methyl-3-hydroxy-hexanoyl-ACP in the cytosol. 5-methyl-3-oxo-hexanoyl-ACP:NADP+ oxidoreductase (EC 1.1.1.0), encoded by SNAS_RS12780 and SNAS_RS07540 and SNAS_RS13445 and SNAS_RS13685 and SNAS_RS23270 and SNAS_RS21030 and SNAS_RS14350 and SNAS_RS11645 and SNAS_RS27410 and SNAS_RS14875 and SNAS_RS12290 and SNAS_RS16295 and SNAS_RS20135 and SNAS_RS14165 and SNAS_RS14935 and SNAS_RS00100.
- 5-methyl-3-hydroxy-hexanoyl-ACP -> H2O + 5-methyl-trans-hex-2-enoyl-ACP in the cytosol. 5-methyl-3-hydroxy-hexanoyl-ACP hydro-lyase (EC 4.2.1.0), no gene assigned.
- NADH + H+ + 5-methyl-trans-hex-2-enoyl-ACP -> NAD + 5-methyl-hexanoyl-ACP in the cytosol. 5-methyl-trans-hex-2-enoyl-ACP:NAD+ oxidoreductase (A-specific) (EC 1.3.1.0), encoded by SNAS_RS12295.
- Malonyl-acyl-carrierprotein- + 5-methyl-hexanoyl-ACP -> CO2 + ACP + 7-methyl-3-oxo-octanoyl-ACP in the cytosol. 5-methyl-hexanoyl-ACP:malonyl-[acyl-carrier-protein] C-acyltransferase (decarboxylating) (EC 2.3.1.0), encoded by SNAS_RS23775 and SNAS_RS23785 and SNAS_RS12425.
- NADPH + H+ + 7-methyl-3-oxo-octanoyl-ACP <-> NADP + 7-methyl-3-hydroxy-octanoyl-ACP in the cytosol. 7-methyl-3-oxo-octanoyl-ACP:NADP+ oxidoreductase (EC 1.1.1.0), encoded by SNAS_RS07540 and SNAS_RS16295 and SNAS_RS13445 and SNAS_RS13685 and SNAS_RS21030 and SNAS_RS23270 and SNAS_RS14350 and SNAS_RS11645 and SNAS_RS27410 and SNAS_RS14165 and SNAS_RS14875 and SNAS_RS12290 and SNAS_RS20135 and SNAS_RS12780 and SNAS_RS14935 and SNAS_RS00100.
- 7-methyl-3-hydroxy-octanoyl-ACP -> H2O + 7-methyl-trans-oct-2-enoyl-ACP in the cytosol. 7-methyl-3-hydroxy-octanoyl-ACP hydro-lyase (EC 4.2.1.0), no gene assigned.
- NADH + H+ + 7-methyl-trans-oct-2-enoyl-ACP -> NAD + 7-methyl-octanoyl-ACP in the cytosol. 7-methyl-trans-oct-2-enoyl-ACP:NAD+ oxidoreductase (A-specific) (EC 1.3.1.0), encoded by SNAS_RS12295.
- Malonyl-acyl-carrierprotein- + 7-methyl-octanoyl-ACP -> CO2 + ACP + 9-methyl-3-oxo-decanoyl-ACP in the cytosol. 7-methyl-octanoyl-ACP:malonyl-[acyl-carrier-protein] C-acyltransferase (decarboxylating) (EC 2.3.1.0), encoded by SNAS_RS23775 and SNAS_RS23785 and SNAS_RS12425.
- NADPH + H+ + 9-methyl-3-oxo-decanoyl-ACP <-> NADP + 9-methyl-3-hydroxy-decanoyl-ACP in the cytosol. 9-methyl-3-oxo-decanoyl-ACP:NADP+ oxidoreductase (EC 1.1.1.0), encoded by SNAS_RS07540 and SNAS_RS16295 and SNAS_RS13445 and SNAS_RS13685 and SNAS_RS21030 and SNAS_RS23270 and SNAS_RS14350 and SNAS_RS11645 and SNAS_RS27410 and SNAS_RS14165 and SNAS_RS14875 and SNAS_RS12290 and SNAS_RS20135 and SNAS_RS12780 and SNAS_RS14935 and SNAS_RS00100.
- 9-methyl-3-hydroxy-decanoyl-ACP -> H2O + 9-methyl-trans-dec-2-enoyl-ACP in the cytosol. 9-methyl-3-hydroxy-decanoyl-ACP hydro-lyase (EC 4.2.1.0), no gene assigned.
- NADH + H+ + 9-methyl-trans-dec-2-enoyl-ACP -> NAD + 9-methyl-decanoyl-ACP in the cytosol. 9-methyl-trans-dec-2-enoyl-ACP:NAD+ oxidoreductase (A-specific) (EC 1.3.1.0), encoded by SNAS_RS12295.
- Malonyl-acyl-carrierprotein- + 9-methyl-decanoyl-ACP -> CO2 + ACP + 11-methyl-3-oxo-dodecanoyl-ACP in the cytosol. 9-methyl-decanoyl-ACP:malonyl-[acyl-carrier-protein] C-acyltransferase (decarboxylating) (EC 2.3.1.0), encoded by SNAS_RS23775 and SNAS_RS23785 and SNAS_RS12425.
- NADPH + H+ + 11-methyl-3-oxo-dodecanoyl-ACP <-> NADP + 11-methyl-3-hydroxy-dodecanoyl-ACP in the cytosol. 11-methyl-3-oxo-dodecanoyl-ACP:NADP+ oxidoreductase (EC 1.1.1.0), encoded by SNAS_RS12780 and SNAS_RS07540 and SNAS_RS13445 and SNAS_RS13685 and SNAS_RS23270 and SNAS_RS21030 and SNAS_RS14350 and SNAS_RS11645 and SNAS_RS27410 and SNAS_RS14875 and SNAS_RS12290 and SNAS_RS16295 and SNAS_RS20135 and SNAS_RS14165 and SNAS_RS14935 and SNAS_RS00100.
- 11-methyl-3-hydroxy-dodecanoyl-ACP -> H2O + 11-methyl-trans-dodec-2-enoyl-ACP in the cytosol. 11-methyl-3-hydroxy-dodecanoyl-ACP hydro-lyase (EC 4.2.1.0), no gene assigned.
- NADH + H+ + 11-methyl-trans-dodec-2-enoyl-ACP -> NAD + 11-methyl-dodecanoyl-ACP in the cytosol. 11-methyl-trans-dodec-2-enoyl-ACP:NAD+ oxidoreductase (A-specific) (EC 1.3.1.0), encoded by SNAS_RS12295.
- Malonyl-acyl-carrierprotein- + 11-methyl-dodecanoyl-ACP -> CO2 + ACP + 13-methyl-3-oxo-tetra-decanoyl-ACP in the cytosol. 11-methyl-dodecanoyl-ACP:malonyl-[acyl-carrier-protein] C-acyltransferase (decarboxylating) (EC 2.3.1.0), encoded by SNAS_RS23775 and SNAS_RS23785 and SNAS_RS12425.
- NADPH + H+ + 13-methyl-3-oxo-tetra-decanoyl-ACP <-> NADP + 13-methyl-3-hydroxy-tetra-decanoyl-ACP in the cytosol. 13-methyl-3-oxo-tetra-decanoyl-ACP:NADP+ oxidoreductase (EC 1.1.1.0), encoded by SNAS_RS07540 and SNAS_RS13445 and SNAS_RS16295 and SNAS_RS13685 and SNAS_RS21030 and SNAS_RS23270 and SNAS_RS14350 and SNAS_RS11645 and SNAS_RS27410 and SNAS_RS14875 and SNAS_RS14165 and SNAS_RS12290 and SNAS_RS20135 and SNAS_RS12780 and SNAS_RS14935 and SNAS_RS00100.
- 13-methyl-3-hydroxy-tetra-decanoyl-ACP -> H2O + 13-methyl-trans-tetra-dec-2-enoyl-ACP in the cytosol. 13-methyl-3-hydroxy-tetra-decanoyl-ACP hydro-lyase (EC 4.2.1.0), no gene assigned.
- NADH + H+ + 13-methyl-trans-tetra-dec-2-enoyl-ACP -> NAD + 13-methyl-tetra-decanoyl-ACP in the cytosol. 13-methyl-trans-tetra-dec-2-enoyl-ACP:NAD+ oxidoreductase (A-specific) (EC 1.3.1.0), encoded by SNAS_RS12295.
- Malonyl-acyl-carrierprotein- + 13-methyl-tetra-decanoyl-ACP -> CO2 + ACP + 15-methyl-3-oxo-hexa-decanoyl-ACP in the cytosol. 13-methyl-tetra-decanoyl-ACP:malonyl-[acyl-carrier-protein] C-acyltransferase (decarboxylating) (EC 2.3.1.0), encoded by SNAS_RS23775 and SNAS_RS23785 and SNAS_RS12425.
- NADPH + H+ + 15-methyl-3-oxo-hexa-decanoyl-ACP <-> NADP + 15-methyl-3-hydroxy-hexa-decanoyl-ACP in the cytosol. 15-methyl-3-oxo-hexa-decanoyl-ACP:NADP+ oxidoreductase (EC 1.1.1.0), encoded by SNAS_RS07540 and SNAS_RS13445 and SNAS_RS13685 and SNAS_RS20135 and SNAS_RS23270 and SNAS_RS21030 and SNAS_RS14350 and SNAS_RS11645 and SNAS_RS27410 and SNAS_RS14165 and SNAS_RS12290 and SNAS_RS16295 and SNAS_RS14875 and SNAS_RS12780 and SNAS_RS14935 and SNAS_RS00100.
- 15-methyl-3-hydroxy-hexa-decanoyl-ACP -> H2O + 15-methyl-trans-hexa-dec-2-enoyl-ACP in the cytosol. 15-methyl-3-hydroxy-hexa-decanoyl-ACP hydro-lyase (EC 4.2.1.0), no gene assigned.
- NADH + H+ + 15-methyl-trans-hexa-dec-2-enoyl-ACP -> NAD + 15-methyl-hexa-decanoyl-ACP in the cytosol. 15-methyl-trans-hexa-dec-2-enoyl-ACP:NAD+ oxidoreductase (A-specific) (EC 1.3.1.0), encoded by SNAS_RS12295.
- NADPH + H+ + 4-methyl-3-oxo-pentanoyl-ACP <-> NADP + 4-methyl-3-hydroxy-pentanoyl-ACP in the cytosol. 4-methyl-3-oxo-pentanoyl-ACP:NADP+ oxidoreductase (EC 1.1.1.0), encoded by SNAS_RS12780 and SNAS_RS07540 and SNAS_RS13445 and SNAS_RS13685 and SNAS_RS23270 and SNAS_RS21030 and SNAS_RS14350 and SNAS_RS11645 and SNAS_RS27410 and SNAS_RS14875 and SNAS_RS12290 and SNAS_RS16295 and SNAS_RS20135 and SNAS_RS14165 and SNAS_RS14935 and SNAS_RS00100.
- NADPH + H+ + 4-methyl-3-oxo-hexanoyl-ACP <-> NADP + 4-methyl-3-hydroxy-hexanoyl-ACP in the cytosol. 4-methyl-3-oxo-hexanoyl-ACP:NADP+ oxidoreductase (EC 1.1.1.0), encoded by SNAS_RS07540 and SNAS_RS13445 and SNAS_RS13685 and SNAS_RS20135 and SNAS_RS21030 and SNAS_RS23270 and SNAS_RS14350 and SNAS_RS11645 and SNAS_RS27410 and SNAS_RS14875 and SNAS_RS12290 and SNAS_RS16295 and SNAS_RS14165 and SNAS_RS12780 and SNAS_RS14935 and SNAS_RS00100.
- 4-methyl-3-hydroxy-hexanoyl-ACP -> H2O + 4-methyl-trans-hex-2-enoyl-ACP in the cytosol. 4-methyl-3-hydroxy-hexanoyl-ACP hydro-lyase (EC 4.2.1.0), no gene assigned.
- NADH + H+ + 4-methyl-trans-hex-2-enoyl-ACP -> NAD + 4-methyl-hexanoyl-ACP in the cytosol. 4-methyl-trans-hex-2-enoyl-ACP:NAD+ oxidoreductase (A-specific) (EC 1.3.1.0), encoded by SNAS_RS12295.
- Malonyl-acyl-carrierprotein- + 4-methyl-hexanoyl-ACP -> CO2 + ACP + 6-methyl-3-oxo-octanoyl-ACP in the cytosol. 4-methyl-hexanoyl-ACP:malonyl-[acyl-carrier-protein] C-acyltransferase (decarboxylating) (EC 2.3.1.0), encoded by SNAS_RS23775 and SNAS_RS23785 and SNAS_RS12425.
- NADPH + H+ + 6-methyl-3-oxo-octanoyl-ACP <-> NADP + 6-methyl-3-hydroxy-octanoyl-ACP in the cytosol. 6-methyl-3-oxo-octanoyl-ACP:NADP+ oxidoreductase (EC 1.1.1.0), encoded by SNAS_RS12780 and SNAS_RS07540 and SNAS_RS13445 and SNAS_RS13685 and SNAS_RS23270 and SNAS_RS21030 and SNAS_RS14350 and SNAS_RS11645 and SNAS_RS27410 and SNAS_RS14875 and SNAS_RS12290 and SNAS_RS16295 and SNAS_RS20135 and SNAS_RS14165 and SNAS_RS14935 and SNAS_RS00100.
- 6-methyl-3-hydroxy-octanoyl-ACP -> H2O + 6-methyl-trans-oct-2-enoyl-ACP in the cytosol. 6-methyl-3-hydroxy-octanoyl-ACP hydro-lyase (EC 4.2.1.0), no gene assigned.
- NADH + H+ + 6-methyl-trans-oct-2-enoyl-ACP -> NAD + 6-methyl-octanoyl-ACP in the cytosol. 6-methyl-trans-oct-2-enoyl-ACP:NAD+ oxidoreductase (A-specific) (EC 1.3.1.0), encoded by SNAS_RS12295.
- Malonyl-acyl-carrierprotein- + 6-methyl-octanoyl-ACP -> CO2 + ACP + 8-methyl-3-oxo-decanoyl-ACP in the cytosol. 6-methyl-octanoyl-ACP:malonyl-[acyl-carrier-protein] C-acyltransferase (decarboxylating) (EC 2.3.1.0), encoded by SNAS_RS23775 and SNAS_RS23785 and SNAS_RS12425.
- NADPH + H+ + 8-methyl-3-oxo-decanoyl-ACP <-> NADP + 8-methyl-3-hydroxy-decanoyl-ACP in the cytosol. 8-methyl-3-oxo-decanoyl-ACP:NADP+ oxidoreductase (EC 1.1.1.0), encoded by SNAS_RS12780 and SNAS_RS07540 and SNAS_RS13445 and SNAS_RS13685 and SNAS_RS23270 and SNAS_RS21030 and SNAS_RS14350 and SNAS_RS11645 and SNAS_RS27410 and SNAS_RS14875 and SNAS_RS12290 and SNAS_RS16295 and SNAS_RS20135 and SNAS_RS14165 and SNAS_RS14935 and SNAS_RS00100.
- 8-methyl-3-hydroxy-decanoyl-ACP -> H2O + 8-methyl-trans-dec-2-enoyl-ACP in the cytosol. 8-methyl-3-hydroxy-decanoyl-ACP hydro-lyase (EC 4.2.1.0), no gene assigned.
- NADH + H+ + 8-methyl-trans-dec-2-enoyl-ACP -> NAD + 8-methyl-decanoyl-ACP in the cytosol. 8-methyl-trans-dec-2-enoyl-ACP:NAD+ oxidoreductase (A-specific) (EC 1.3.1.0), encoded by SNAS_RS12295.
- Malonyl-acyl-carrierprotein- + 8-methyl-decanoyl-ACP -> CO2 + ACP + 10-methyl-3-oxo-dodecanoyl-ACP in the cytosol. 8-methyl-decanoyl-ACP:malonyl-[acyl-carrier-protein] C-acyltransferase (decarboxylating) (EC 2.3.1.0), encoded by SNAS_RS23775 and SNAS_RS23785 and SNAS_RS12425.
- NADPH + H+ + 10-methyl-3-oxo-dodecanoyl-ACP <-> NADP + 10-methyl-3-hydroxy-dodecanoyl-ACP in the cytosol. 10-methyl-3-oxo-dodecanoyl-ACP:NADP+ oxidoreductase (EC 1.1.1.0), encoded by SNAS_RS07540 and SNAS_RS16295 and SNAS_RS13445 and SNAS_RS13685 and SNAS_RS21030 and SNAS_RS23270 and SNAS_RS14350 and SNAS_RS11645 and SNAS_RS27410 and SNAS_RS14165 and SNAS_RS14875 and SNAS_RS12290 and SNAS_RS20135 and SNAS_RS12780 and SNAS_RS14935 and SNAS_RS00100.